Genome-scale model of Yarrowia lipolytica (Halion1/dFBA-Y.lipo): Fructose and mannose metabolism
Organism: Yarrowia lipolytica CLIB122
11 reactions and 10 genes.

1. D-fructose 1-phosphate D-glyceraldehyde-3-phosphate-lyase (322), EC 4.1.2.13
   D-fructose 1-phosphate_C6H13O9P <-> D-glyceraldehyde_C3H6O3 + dihydroxyacetone phosphate_C3H5O6P  (cytoplasm)
   Genes: YALI0E26004g

2. D-sorbitol dehydrogenase (D-fructose producing) (323), EC 1.1.1.14
   NAD_C21H27N7O14P2 + D-glucitol_C6H14O6 -> H+_p+1 + NADH_C21H29N7O14P2 + D-fructose_C6H12O6  (cytoplasm)
   Genes: YALI0E12463g

3. hexokinase (D-fructose:ATP) (533), EC 2.7.1.1
   ATP_C10H16N5O13P3 + D-fructose_C6H12O6 <-> H+_p+1 + ADP_C10H15N5O10P2 + D-fructose 6-phosphate_C6H11O9P  (cytoplasm)
   Genes: YALI0B22308g

4. mannose-1-phosphate guanylyltransferase (722), EC 2.7.7.13
   H+_p+1 + GTP_C10H16N5O14P3 + D-mannose 1-phosphate_C6H13O9P -> diphosphate_H4O7P2 + GDP-alpha-D-mannose_C16H23N5O16P2  (cytoplasm)
   Genes: YALI0C06490g

5. mannitol dehydrogenase (iNL2002), EC 1.1.1.138
   NADP(+)_C21H28N7O17P3 + D-mannitol <-> H+_p+1 + NADPH_C21H30N7O17P3 + D-fructose_C6H12O6  (cytoplasm)
   Genes: YALI0B16192g

6. 6-phosphofructo-2-kinase (90), EC 2.7.1.105
   ATP_C10H16N5O13P3 + D-fructose 6-phosphate_C6H11O9P -> H+_p+1 + ADP_C10H15N5O10P2 + beta-D-fructose 2,6-bisphosphate_C6H10O12P2  (cytoplasm)
   Genes: YALI0F27885g or YALI0D21010g

7. fructose-2,6-bisphosphate 2-phosphatase (448), EC 3.1.3.46
   H2O_H2O + beta-D-fructose 2,6-bisphosphate_C6H10O12P2 -> phosphate_H3O4P + D-fructose 6-phosphate_C6H11O9P  (cytoplasm)
   Genes: YALI0E17633g

8. mannose-6-phosphate isomerase (723), EC 5.3.1.8
   D-mannose 6-phosphate_C6H13O9P <-> D-fructose 6-phosphate_C6H11O9P  (cytoplasm)
   Genes: YALI0B18348g

9. hexokinase (D-mannose:ATP) (535), EC 2.7.1.1
   ATP_C10H16N5O13P3 + D-mannose_C6H12O6 -> H+_p+1 + ADP_C10H15N5O10P2 + D-mannose 6-phosphate_C6H13O9P  (cytoplasm)
   Genes: YALI0B22308g

10. phosphomannomutase (902), EC 5.4.2.8
   D-mannose 1-phosphate_C6H13O9P <-> D-mannose 6-phosphate_C6H13O9P  (cytoplasm)
   Genes: YALI0D13112g

11. L-sorbitol dehydrogenase (L-sorbose-producing) (691), EC 1.1.1.289
   NAD_C21H27N7O14P2 + L-glucitol_C6H14O6 -> H+_p+1 + NADH_C21H29N7O14P2 + L-sorbose_C6H12O6  (cytoplasm)
   Genes: YALI0E12463g